Lactobacillus reuteri MM4-1A (opencobra/cobratoolbox): Glycerophospholipid metabolism
Organism: Limosilactobacillus reuteri MM4-1A
165 reactions and 17 genes.

reaction | equation | compartment | EC | gene rule | PMID
1,3-propanediol dehydrogenase, reversible | 3-Hydroxypropanal + H+ + NADH <-> Propane-1,3-diol + NAD+ | cytosol | - | 548485.3.peg.312 | -
14-methyl-hexa-decanoyl-ACP[acyl-carrier-protein] transferase | 14-methyl-hexa-decanoyl-ACP + CoA <-> acyl carrier protein + fa12coa,Anteiso-C17:0 CoA Anteisoheptadecanoyl-CoA | cytosol | - | 548485.3.peg.1327 | -
2-methylbutanoyl-CoA[acyl-carrier-protein] transferase | 2-methylbutanoyl-CoA(4-) + acyl carrier protein <-> 2-methylbutanoyl-ACP,2-methylbutyryl-ACP + CoA | cytosol | - | 548485.3.peg.1327 | -
12-methyl-tetra-decanoyl-ACP[acyl-carrier-protein] transferase | 12-methyl-tetra-decanoyl-ACP + CoA <-> acyl carrier protein + fa4coa,Anteiso-C15:0 CoA Anteisopentadecanoyl-CoA | cytosol | - | 548485.3.peg.1327 | -
2-methylpropionyl-CoA[acyl-carrier-protein] transferase | acyl carrier protein + isobutyryl-CoA(4-) <-> 2-methylpropionyl-ACP,isobutyryl-ACP + CoA | cytosol | - | 548485.3.peg.1327 | -
14-methyl-pentadecanoyl-ACP[acyl-carrier-protein] transferase | 14-methyl-pentadecanoyl-ACP + CoA <-> acyl carrier protein + fa6coa,Iso-C16:0 CoA Isohexadecanoyl-CoA | cytosol | - | 548485.3.peg.1327 | -
15-methyl-hexa-decanoyl-ACP[acyl-carrier-protein] transferase | 15-methyl-hexa-decanoyl-ACP + CoA <-> acyl carrier protein + fa11coa, Iso-C17:0 CoA Isoheptadecanoyl-CoA | cytosol | - | 548485.3.peg.1327 | -
13-methyl-tetra-decanoyl-ACP[acyl-carrier-protein] transferase | 13-methyl-tetra-decanoyl-ACP + CoA <-> acyl carrier protein + fa3coa,Iso-C15:0 CoA Isopentadecanoyl-CoA | cytosol | - | 548485.3.peg.1327 | -
12-methyl-tridecanoyl-ACP[acyl-carrier-protein] transferase | 12-methyl-tridecanoyl-ACP + CoA <-> acyl carrier protein + fa1coa,Iso-C14:0 CoA Isotetradecanoyl-CoA | cytosol | - | 548485.3.peg.1327 | -
3-methylbutanoyl-CoA[acyl-carrier-protein] transferase | acyl carrier protein + Isovaleryl-CoA <-> 3-methylbutanoyl-ACP,isovaleryl-ACP + CoA | cytosol | - | 548485.3.peg.1327 | -
hexadecanoyl-ACP[acyl-carrier-protein] transferase | CoA + Palmitoyl-ACP (n-C16:0ACP) <-> acyl carrier protein + Palmitoyl-CoA (n-C16:0CoA) | cytosol | - | 548485.3.peg.1327 | -
stearyl-ACP[acyl-carrier-protein] transferase | CoA + Octadecanoyl-ACP (n-C18:0ACP) <-> acyl carrier protein + Stearoyl-CoA (n-C18:0CoA) | cytosol | - | 548485.3.peg.1327 | -
tetradecanoyl-ACP[acyl-carrier-protein] transferase | CoA + Myristoyl-ACP (n-C14:0ACP) <-> acyl carrier protein + Tetradecanoyl-CoA (n-C14:0CoA) | cytosol | - | 548485.3.peg.1327 | -
myristoyl-1-acylglycerol-3-phosphate O-acyltransferase | 1-tetradecanoyl-sn-glycerol 3-phosphate + Tetradecanoyl-CoA (n-C14:0CoA) -> CoA + 1,2-ditetradecanoyl-sn-glycerol 3-phosphate | cytosol | - | 548485.3.peg.1070 | -
CDP-diacylglycerol synthetase (n-C14:0) | CTP + H+ + 1,2-ditetradecanoyl-sn-glycerol 3-phosphate -> CDP-1,2-ditetradecanoylglycerol + Diphosphate | cytosol | 2.7.7.41 | 548485.3.peg.1079 | -
Phosphatidylglycerol synthase (n-C14:0) | CDP-1,2-ditetradecanoylglycerol + Glycerol 3-phosphate -> CMP + H+ + Phosphatidylglycerophosphate (ditetradecanoyl, n-C14:0) | cytosol | - | 548485.3.peg.519 | -
phosphatidylglycerol phosphate phosphatase (n-C14:0) | H2O + Phosphatidylglycerophosphate (ditetradecanoyl, n-C14:0) -> Phosphatidylglycerol (ditetradecanoyl, n-C14:0) + phosphate | cytosol | - | 548485.3.peg.1358 | -
myristoyl-cardiolipin synthase | 2 Phosphatidylglycerol (ditetradecanoyl, n-C14:0) <-> cardiolipin (tetratetradecanoyl, n-C14:0) + Glycerol | cytosol | - | 548485.3.peg.292 | -
palmitoyl-cardiolipin synthase | 2 Phosphatidylglycerol (dihexadecanoyl, n-C16:0) <-> cardiolipin (tetrahexadecanoyl, n-C16:0) + Glycerol | cytosol | - | 548485.3.peg.292 | -
stearoyl-cardiolipin synthase | 2 Phosphatidylglycerol (dioctadecanoyl, n-C18:0) <-> cardiolipin (tetraoctadecanoyl, n-C18:0) + Glycerol | cytosol | - | 548485.3.peg.292 | -
anteisopentadecanoyl-cardiolipin synthase | 2 Phosphatidylglycerol (12-methyl-tetradecanoyl, anteiso-C15) <-> cardiolipin (12-methyl-tetradecanoyl, anteiso-C15) + Glycerol | cytosol | - | 548485.3.peg.292 | -
anteisoheptadecanoyl-cardiolipin synthase | 2 Phosphatidylglycerol (14-methyl-hexadecanoyl, anteiso-C17) <-> cardiolipin (14-methyl-hexadecanoyl, anteiso-C17) + Glycerol | cytosol | - | 548485.3.peg.292 | -
isotetradecanoyl-cardiolipin synthase | 2 Phosphatidylglycerol (12-methyltridecanoyl, iso-C14) <-> cardiolipin (12-methyl-tridecanoyl, iso-C14) + Glycerol | cytosol | - | 548485.3.peg.292 | -
isopentadecanoyl-cardiolipin synthase | 2 Phosphatidylglycerol (13-methyltetradecanoyl, iso-C15) <-> cardiolipin (13-methyl-tetradecanoyl, iso-C15) + Glycerol | cytosol | - | 548485.3.peg.292 | -
isohexadecanoyl-cardiolipin synthase | 2 Phosphatidylglycerol (14-methylpentadecanoyl, iso-C16) <-> cardiolipin (14-methyl-pentadecanoyl, iso-C16) + Glycerol | cytosol | - | 548485.3.peg.292 | -
isoheptadecanoyl-cardiolipin synthase | 2 Phosphatidylglycerol (15-methyl-hexadecanoyl, iso-C17) <-> cardiolipin (15-methyl-hexadecanoyl, iso-C17) + Glycerol | cytosol | - | 548485.3.peg.292 | -
Glycerol dehydrogenase | Glycerol + NAD+ -> glycerone + H+ + NADH | cytosol | 1.1.1.6 | 548485.3.peg.451 | -
Glycerol Kinase | ATP + Glycerol -> ADP + Glycerol 3-phosphate + H+ | cytosol | 2.7.1.30 | 548485.3.peg.933 | -
glycerol-3-phosphate acyltransferase (C12:0) | Dodecanoyl-ACP (n-C12:0ACP) + Glycerol 3-phosphate -> 1-acyl-sn-glycerol 3-phosphate(2-) + acyl carrier protein | cytosol | 2.3.1.15 | 548485.3.peg.1170 and 548485.3.peg.1527 | -
1-tetradecanoyl-sn-glycerol 3-phosphate O-acyltransferase (n-C12:0) | 1-acyl-sn-glycerol 3-phosphate(2-) + Dodecanoyl-ACP (n-C12:0ACP) -> acyl carrier protein + 1,2-didodecanoyl-sn-glycerol 3-phosphate | cytosol | 2.3.1.51 | 548485.3.peg.1070 | -
CDP-diacylglycerol synthetase (n-C12:0) | CTP + H+ + 1,2-didodecanoyl-sn-glycerol 3-phosphate -> CDP-1,2-didodecanoylglycerol + Diphosphate | cytosol | 2.7.7.41 | 548485.3.peg.1079 | -
Phosphatidylglycerol synthase (n-C12:0) | CDP-1,2-didodecanoylglycerol + Glycerol 3-phosphate -> CMP + H+ + Phosphatidylglycerophosphate (didodecanoyl, n-C12:0) | cytosol | 2.7.8.5 | 548485.3.peg.519 | -
phosphatidylglycerol phosphate phosphatase (n-C14:0) | H2O + Phosphatidylglycerophosphate (didodecanoyl, n-C12:0) -> Phosphatidylglycerol (didodecanoyl, n-C12:0) + phosphate | cytosol | 3.1.3.27 | 548485.3.peg.1358 | -
Phosphatidylserine syntase (n-C12:0) | CDP-1,2-didodecanoylglycerol + L-serine -> CMP + H+ + phosphatidylserine (didodecanoyl, n-C12:0) | cytosol | 2.7.8.8 | - | -
Phosphatidylserine decarboxylase (n-C12:0) | H+ + phosphatidylserine (didodecanoyl, n-C12:0) -> CO2 + phosphatidylethanolamine (didodecanoyl, n-C12:0) | cytosol | 4.1.1.65 | - | -
Lysophospholipase L1 (2-acylglycerophosphotidate, n-C12:0) | 1-acyl-sn-glycerol 3-phosphate(2-) + H2O -> laurate + Glycerol 3-phosphate + H+ | cytosol | - | 548485.3.peg.155 | -
glycerol-3-phosphate acyltransferase (C14:0) | Glycerol 3-phosphate + Myristoyl-ACP (n-C14:0ACP) -> 1-tetradecanoyl-sn-glycerol 3-phosphate + acyl carrier protein | cytosol | 2.3.1.15 | 548485.3.peg.1170 and 548485.3.peg.1527 | -
1-tetradecanoyl-sn-glycerol 3-phosphate O-acyltransferase (n-C14:0) | 1-tetradecanoyl-sn-glycerol 3-phosphate + Myristoyl-ACP (n-C14:0ACP) -> acyl carrier protein + 1,2-ditetradecanoyl-sn-glycerol 3-phosphate | cytosol | 2.3.1.51 | 548485.3.peg.1070 | -
Lysophospholipase L1 (2-acylglycerophosphotidate, n-C14:0) | 1-tetradecanoyl-sn-glycerol 3-phosphate + H2O -> Glycerol 3-phosphate + H+ + tetradecanoate (n-C14:0) | cytosol | - | 548485.3.peg.155 | -
glycerol-3-phosphate acyltransferase (C14:1) | Glycerol 3-phosphate + cis-tetradec-7-enoyl-[acyl-carrier protein] (n-C14:1) -> 1-tetradec-7-enoyl-sn-glycerol 3-phosphate + acyl carrier protein | cytosol | 2.3.1.15 | 548485.3.peg.1170 and 548485.3.peg.1527 | -
1-tetradec-7-enoyl-sn-glycerol 3-phosphate O-acyltransferase (n-C14:1) | 1-tetradec-7-enoyl-sn-glycerol 3-phosphate + cis-tetradec-7-enoyl-[acyl-carrier protein] (n-C14:1) -> acyl carrier protein + 1,2-ditetradec-7-enoyl-sn-glycerol 3-phosphate | cytosol | 2.3.1.51 | 548485.3.peg.1070 | -
CDP-diacylglycerol synthetase (n-C14:1) | CTP + H+ + 1,2-ditetradec-7-enoyl-sn-glycerol 3-phosphate -> CDP-1,2-ditetradec-7-enoylglycerol + Diphosphate | cytosol | 2.7.7.41 | 548485.3.peg.1079 | -
Phosphatidylglycerol synthase (n-C14:1) | CDP-1,2-ditetradec-7-enoylglycerol + Glycerol 3-phosphate -> CMP + H+ + Phosphatidylglycerophosphate (ditetradec-7-enoyl, n-C14:1) | cytosol | - | 548485.3.peg.519 | -
phosphatidylglycerol phosphate phosphatase (n-C14:1) | H2O + Phosphatidylglycerophosphate (ditetradec-7-enoyl, n-C14:1) -> Phosphatidylglycerol (ditetradec-7-enoyl, n-C14:1) + phosphate | cytosol | - | 548485.3.peg.1358 | -
Lysophospholipase L1 (2-acylglycerophosphotidate, n-C14:1) | 1-tetradec-7-enoyl-sn-glycerol 3-phosphate + H2O -> Glycerol 3-phosphate + H+ + tetradecenoate (n-C14:1) | cytosol | - | 548485.3.peg.155 | -
glycerol-3-phosphate acyltransferase (C16:0) | Glycerol 3-phosphate + Palmitoyl-ACP (n-C16:0ACP) -> 1-hexadecanoyl-sn-glycerol 3-phosphate + acyl carrier protein | cytosol | 2.3.1.15 | 548485.3.peg.1170 and 548485.3.peg.1527 | -
palmitoyl-1-acylglycerol-3-phosphate O-acyltransferase | 1-hexadecanoyl-sn-glycerol 3-phosphate + Palmitoyl-CoA (n-C16:0CoA) -> CoA + 1,2-dihexadecanoyl-sn-glycerol 3-phosphate | cytosol | - | 548485.3.peg.1070 | -
CDP-diacylglycerol synthetase (n-C16:0) | CTP + H+ + 1,2-dihexadecanoyl-sn-glycerol 3-phosphate -> CDP-1,2-dihexadecanoylglycerol + Diphosphate | cytosol | 2.7.7.41 | 548485.3.peg.1079 | -
Phosphatidylglycerol synthase (n-C16:0) | CDP-1,2-dihexadecanoylglycerol + Glycerol 3-phosphate -> CMP + H+ + Phosphatidylglycerophosphate (dihexadecanoyl, n-C16:0) | cytosol | 2.7.8.5 | 548485.3.peg.519 | -
phosphatidylglycerol phosphate phosphatase (n-C16:0) | H2O + Phosphatidylglycerophosphate (dihexadecanoyl, n-C16:0) -> Phosphatidylglycerol (dihexadecanoyl, n-C16:0) + phosphate | cytosol | 3.1.3.27 | 548485.3.peg.1358 | -
Phosphatidylserine syntase (n-C16:0) | CDP-1,2-dihexadecanoylglycerol + L-serine -> CMP + H+ + phosphatidylserine (dihexadecanoyl, n-C16:0) | cytosol | 2.7.8.8 | - | -
Phosphatidylserine decarboxylase (n-C16:0) | H+ + phosphatidylserine (dihexadecanoyl, n-C16:0) -> CO2 + phosphatidylethanolamine (dihexadecanoyl, n-C16:0) | cytosol | 4.1.1.65 | - | -
1-hexadecanoyl-sn-glycerol 3-phosphate O-acyltransferase (n-C16:0) | 1-hexadecanoyl-sn-glycerol 3-phosphate + Palmitoyl-ACP (n-C16:0ACP) -> acyl carrier protein + 1,2-dihexadecanoyl-sn-glycerol 3-phosphate | cytosol | 2.3.1.51 | 548485.3.peg.1070 | -
Lysophospholipase L1 (2-acylglycerophosphotidate, n-C16:0) | 1-hexadecanoyl-sn-glycerol 3-phosphate + H2O -> Glycerol 3-phosphate + H+ + Hexadecanoate (n-C16:0) | cytosol | - | 548485.3.peg.155 | -
glycerol-3-phosphate acyltransferase (C16:1) | Glycerol 3-phosphate + cis-hexadec-9-enoyl-[acyl-carrier protein] (n-C16:1) -> 1-hexadec-9-enoyl-sn-glycerol 3-phosphate + acyl carrier protein | cytosol | 2.3.1.15 | 548485.3.peg.1170 and 548485.3.peg.1527 | -
1-hexadec-7-enoyl-sn-glycerol 3-phosphate O-acyltransferase (n-C16:1) | 1-hexadec-9-enoyl-sn-glycerol 3-phosphate + cis-hexadec-9-enoyl-[acyl-carrier protein] (n-C16:1) -> acyl carrier protein + 1,2-dihexadec-9-enoyl-sn-glycerol 3-phosphate | cytosol | 2.3.1.51 | 548485.3.peg.1070 | -
CDP-diacylglycerol synthetase (n-C16:1) | CTP + H+ + 1,2-dihexadec-9-enoyl-sn-glycerol 3-phosphate -> CDP-1,2-dihexadec-9-enoylglycerol + Diphosphate | cytosol | 2.7.7.41 | 548485.3.peg.1079 | -
Phosphatidylglycerol synthase (n-C16:1) | CDP-1,2-dihexadec-9-enoylglycerol + Glycerol 3-phosphate -> CMP + H+ + Phosphatidylglycerophosphate (dihexadec-9-enoyl, n-C16:1) | cytosol | 2.7.8.5 | 548485.3.peg.519 | -
phosphatidylglycerol phosphate phosphatase (n-C16:1) | H2O + Phosphatidylglycerophosphate (dihexadec-9-enoyl, n-C16:1) -> Phosphatidylglycerol (dihexadec-9-enoyl, n-C16:1) + phosphate | cytosol | 3.1.3.27 | 548485.3.peg.1358 | -
Lysophospholipase L1 (2-acylglycerophosphotidate, n-C16:1) | 1-hexadec-9-enoyl-sn-glycerol 3-phosphate + H2O -> Glycerol 3-phosphate + H+ + Hexadecenoate (n-C16:1) | cytosol | - | 548485.3.peg.155 | -
glycerol-3-phosphate acyltransferase (C18:0) | Glycerol 3-phosphate + Octadecanoyl-ACP (n-C18:0ACP) -> 1-octadecanoyl-sn-glycerol 3-phosphate + acyl carrier protein | cytosol | 2.3.1.15 | 548485.3.peg.1170 and 548485.3.peg.1527 | -
stearoyl-1-acylglycerol-3-phosphate O-acyltransferase | 1-octadecanoyl-sn-glycerol 3-phosphate + Stearoyl-CoA (n-C18:0CoA) -> CoA + 1,2-dioctadecanoyl-sn-glycerol 3-phosphate | cytosol | - | 548485.3.peg.1070 | -
CDP-diacylglycerol synthetase (n-C18:0) | CTP + H+ + 1,2-dioctadecanoyl-sn-glycerol 3-phosphate -> CDP-1,2-dioctadecanoylglycerol + Diphosphate | cytosol | 2.7.7.41 | 548485.3.peg.1079 | -
Phosphatidylglycerol synthase (n-C18:0) | CDP-1,2-dioctadecanoylglycerol + Glycerol 3-phosphate -> CMP + H+ + Phosphatidylglycerophosphate (dioctadecanoyl, n-C18:0) | cytosol | 2.7.8.5 | 548485.3.peg.519 | -
phosphatidylglycerol phosphate phosphatase (n-C18:0) | H2O + Phosphatidylglycerophosphate (dioctadecanoyl, n-C18:0) -> Phosphatidylglycerol (dioctadecanoyl, n-C18:0) + phosphate | cytosol | 3.1.3.27 | 548485.3.peg.1358 | -
Phosphatidylserine syntase (n-C18:0) | CDP-1,2-dioctadecanoylglycerol + L-serine -> CMP + H+ + phosphatidylserine (dioctadecanoyl, n-C18:0) | cytosol | 2.7.8.8 | - | -
Phosphatidylserine decarboxylase (n-C18:0) | H+ + phosphatidylserine (dioctadecanoyl, n-C18:0) -> CO2 + phosphatidylethanolamine (dioctadecanoyl, n-C18:0) | cytosol | 4.1.1.65 | - | -
Phosphatidate phosphatase (n-C18:0) | H2O + 1,2-dioctadecanoyl-sn-glycerol 3-phosphate -> 1,2-Diacyl-sn-glycerol (dioctadecanoyl, n-C18:0) + phosphate | cytosol | - | - | -
diacylglycerol kinase (n-C18:0) | 1,2-Diacyl-sn-glycerol (dioctadecanoyl, n-C18:0) + ATP -> ADP + H+ + 1,2-dioctadecanoyl-sn-glycerol 3-phosphate | cytosol | - | 548485.3.peg.1127 | -
1-octadecanoyl-sn-glycerol 3-phosphate O-acyltransferase (n-C18:0) | 1-octadecanoyl-sn-glycerol 3-phosphate + Octadecanoyl-ACP (n-C18:0ACP) -> acyl carrier protein + 1,2-dioctadecanoyl-sn-glycerol 3-phosphate | cytosol | 2.3.1.51 | 548485.3.peg.1070 | -
Lysophospholipase L1 (2-acylglycerophosphotidate, n-C18:0) | 1-octadecanoyl-sn-glycerol 3-phosphate + H2O -> Glycerol 3-phosphate + H+ + octadecanoate (n-C18:0) | cytosol | - | 548485.3.peg.155 | -
glycerol-3-phosphate acyltransferase (C18:1) | Glycerol 3-phosphate + cis-octadec-11-enoyl-[acyl-carrier protein] (n-C18:1) -> 1-octadec-11-enoyl-sn-glycerol 3-phosphate + acyl carrier protein | cytosol | 2.3.1.15 | 548485.3.peg.1170 and 548485.3.peg.1527 | -
1-octadec-7-enoyl-sn-glycerol 3-phosphate O-acyltransferase (n-C18:1) | 1-octadec-11-enoyl-sn-glycerol 3-phosphate + cis-octadec-11-enoyl-[acyl-carrier protein] (n-C18:1) -> acyl carrier protein + 1,2-dioctadec-11-enoyl-sn-glycerol 3-phosphate | cytosol | 2.3.1.51 | 548485.3.peg.1070 | -
CDP-diacylglycerol synthetase (n-C18:1) | CTP + H+ + 1,2-dioctadec-11-enoyl-sn-glycerol 3-phosphate -> CDP-1,2-dioctadec-11-enoylglycerol + Diphosphate | cytosol | 2.7.7.41 | 548485.3.peg.1079 | -
Phosphatidylglycerol synthase (n-C18:1) | CDP-1,2-dioctadec-11-enoylglycerol + Glycerol 3-phosphate -> CMP + H+ + Phosphatidylglycerophosphate (dioctadec-11-enoyl, n-C18:1) | cytosol | 2.7.8.5 | 548485.3.peg.519 | -
phosphatidylglycerol phosphate phosphatase (n-C18:1) | H2O + Phosphatidylglycerophosphate (dioctadec-11-enoyl, n-C18:1) -> Phosphatidylglycerol (dioctadec-11-enoyl, n-C18:1) + phosphate | cytosol | 3.1.3.27 | 548485.3.peg.1358 | -
Lysophospholipase L1 (2-acylglycerophosphotidate, n-C18:1) | 1-octadec-11-enoyl-sn-glycerol 3-phosphate + H2O -> Glycerol 3-phosphate + H+ + octadecenoate (n-C18:1) | cytosol | - | 548485.3.peg.155 | -
anteisopentadecanoyl-glycerol-3-phosphate O-acyltransferase | fa4coa,Anteiso-C15:0 CoA Anteisopentadecanoyl-CoA + Glycerol 3-phosphate + H+ -> 1-anteisopentadecanoyl-sn-glycerol 3-phosphate (12-methyl-tetradecanoyl, anteiso-C15) + CoA | cytosol | - | 548485.3.peg.1170 and 548485.3.peg.1527 | -
anteisopentadecanoyl-1-acylglycerol-3-phosphate O-acyltransferase | 1-anteisopentadecanoyl-sn-glycerol 3-phosphate (12-methyl-tetradecanoyl, anteiso-C15) + fa4coa,Anteiso-C15:0 CoA Anteisopentadecanoyl-CoA -> CoA + H+ + 1,2-dianteisopentadecanoyl-sn-glycerol 3-phosphate (12-methyl-tetradecanoyl, anteiso-C15) | cytosol | - | 548485.3.peg.1070 | -
anteisopentadecanoyl-phosphatidate cytidylyltransferase | CTP + H+ + 1,2-dianteisopentadecanoyl-sn-glycerol 3-phosphate (12-methyl-tetradecanoyl, anteiso-C15) -> CDP-1,2-dianteisopentadecanoylglycerol (12-methyl-tetradecanoyl, anteiso-C15) + Diphosphate | cytosol | - | 548485.3.peg.1079 | -
anteisopentadecanoyl-CDPdiacylglycerolsn-glycerol-3-phosphate 3-phosphatidyltransferase | CDP-1,2-dianteisopentadecanoylglycerol (12-methyl-tetradecanoyl, anteiso-C15) + Glycerol 3-phosphate -> CMP + H+ + Phosphatidylglycerophosphate (12-methyl-tetradecanoyl, anteiso-C15) | cytosol | - | 548485.3.peg.519 | -
anteisopentadecanoyl-Phosphatidylglycerophosphate phosphohydrolase | H2O + Phosphatidylglycerophosphate (12-methyl-tetradecanoyl, anteiso-C15) -> Phosphatidylglycerol (12-methyl-tetradecanoyl, anteiso-C15) + phosphate | cytosol | - | 548485.3.peg.1358 | -
anteisoheptadecanoyl-glycerol-3-phosphate O-acyltransferase | fa12coa,Anteiso-C17:0 CoA Anteisoheptadecanoyl-CoA + Glycerol 3-phosphate -> 1-anteisoheptadecanoyl-sn-glycerol 3-phosphate (14-methyl-hexadecanoyl, anteiso-C17) + CoA | cytosol | - | 548485.3.peg.1170 and 548485.3.peg.1527 | -
anteisoheptadecanoyl-1-acylglycerol-3-phosphate O-acyltransferase | 1-anteisoheptadecanoyl-sn-glycerol 3-phosphate (14-methyl-hexadecanoyl, anteiso-C17) + fa12coa,Anteiso-C17:0 CoA Anteisoheptadecanoyl-CoA -> CoA + 1,2-dianteisoheptadecanoyl-sn-glycerol 3-phosphate (14-methyl-hexadecanoyl, anteiso-C17) | cytosol | - | 548485.3.peg.1070 | -
anteisoheptadecanoyl-phosphatidate cytidylyltransferase | CTP + H+ + 1,2-dianteisoheptadecanoyl-sn-glycerol 3-phosphate (14-methyl-hexadecanoyl, anteiso-C17) -> CDP-1,2-dianteisoheptadecanoylglycerol (14-methyl-hexadecanoyl, anteiso-C17) + Diphosphate | cytosol | - | 548485.3.peg.1079 | -
anteisoheptadecanoyl-CDPdiacylglycerolsn-glycerol-3-phosphate 3-phosphatidyltransferase | CDP-1,2-dianteisoheptadecanoylglycerol (14-methyl-hexadecanoyl, anteiso-C17) + Glycerol 3-phosphate -> CMP + H+ + Phosphatidylglycerophosphate (14-methyl-hexadecanoyl, anteiso-C17) | cytosol | - | 548485.3.peg.519 | -
anteisoheptadecanoyl-Phosphatidylglycerophosphate phosphohydrolase | H2O + Phosphatidylglycerophosphate (14-methyl-hexadecanoyl, anteiso-C17) -> Phosphatidylglycerol (14-methyl-hexadecanoyl, anteiso-C17) + phosphate | cytosol | - | 548485.3.peg.1358 | -
anteisoheptadecanoyl-phosphatidic acid phosphatase | H2O + 1,2-dianteisoheptadecanoyl-sn-glycerol 3-phosphate (14-methyl-hexadecanoyl, anteiso-C17) -> 1,2-Dianteisoheptadecanoyl-sn-glycerol + phosphate | cytosol | - | - | -
anteisoheptadecanoyl-Diacylglycerol kinase | 1,2-Dianteisoheptadecanoyl-sn-glycerol + ATP -> ADP + H+ + 1,2-dianteisoheptadecanoyl-sn-glycerol 3-phosphate (14-methyl-hexadecanoyl, anteiso-C17) | cytosol | - | 548485.3.peg.1127 | -
isotetradecanoyl-glycerol-3-phosphate O-acyltransferase | Glycerol 3-phosphate + H+ + fa1coa,Iso-C14:0 CoA Isotetradecanoyl-CoA -> 1-isotetradecanoyl-sn-glycerol 3-phosphate (12-methyl-tridecanoyl, iso-C14) + CoA | cytosol | - | 548485.3.peg.1170 and 548485.3.peg.1527 | -
isotetradecanoyl-1-acylglycerol-3-phosphate O-acyltransferase | 1-isotetradecanoyl-sn-glycerol 3-phosphate (12-methyl-tridecanoyl, iso-C14) + fa1coa,Iso-C14:0 CoA Isotetradecanoyl-CoA -> CoA + H+ + 1,2-diisotetradecanoyl-sn-glycerol 3-phosphate (12-methyl-tridecanoyl, iso-C14) | cytosol | - | 548485.3.peg.1070 | -
isotetradecanoyl-phosphatidate cytidylyltransferase | CTP + H+ + 1,2-diisotetradecanoyl-sn-glycerol 3-phosphate (12-methyl-tridecanoyl, iso-C14) -> CDP-1,2-diisotetradecanoylglycerol (12-methyl-tridecanoyl, iso-C14) + Diphosphate | cytosol | - | 548485.3.peg.1079 | -
isotetradecanoyl-CDPdiacylglycerolsn-glycerol-3-phosphate 3-phosphatidyltransferase | CDP-1,2-diisotetradecanoylglycerol (12-methyl-tridecanoyl, iso-C14) + Glycerol 3-phosphate -> CMP + H+ + Phosphatidylglycerophosphate (12-methyltridecanoyl, iso-C14) | cytosol | - | 548485.3.peg.519 | -
isotetradecanoyl-Phosphatidylglycerophosphate phosphohydrolase | H2O + Phosphatidylglycerophosphate (12-methyltridecanoyl, iso-C14) -> Phosphatidylglycerol (12-methyltridecanoyl, iso-C14) + phosphate | cytosol | - | 548485.3.peg.1358 | -
isopentadecanoyl-glycerol-3-phosphate O-acyltransferase | Glycerol 3-phosphate + H+ + fa3coa,Iso-C15:0 CoA Isopentadecanoyl-CoA -> 1-isopentadecanoyl-sn-glycerol 3-phosphate (13-methyl-tetradecanoyl, iso-C15) + CoA | cytosol | - | 548485.3.peg.1170 and 548485.3.peg.1527 | -
isopentadecanoyl-1-acylglycerol-3-phosphate O-acyltransferase | 1-isopentadecanoyl-sn-glycerol 3-phosphate (13-methyl-tetradecanoyl, iso-C15) + fa3coa,Iso-C15:0 CoA Isopentadecanoyl-CoA -> CoA + H+ + 1,2-diisopentadecanoyl-sn-glycerol 3-phosphate (13-methyl-tetradecanoyl, iso-C15) | cytosol | - | 548485.3.peg.1070 | -
isopentadecanoyl-phosphatidate cytidylyltransferase | CTP + H+ + 1,2-diisopentadecanoyl-sn-glycerol 3-phosphate (13-methyl-tetradecanoyl, iso-C15) -> CDP-1,2-diisopentadecanoylglycerol (13-methyl-tetradecanoyl, iso-C15) + Diphosphate | cytosol | - | 548485.3.peg.1079 | -
isopentadecanoyl-CDPdiacylglycerolsn-glycerol-3-phosphate 3-phosphatidyltransferase | CDP-1,2-diisopentadecanoylglycerol (13-methyl-tetradecanoyl, iso-C15) + Glycerol 3-phosphate -> CMP + H+ + Phosphatidylglycerophosphate (13-methyltetradecanoyl, iso-C15) | cytosol | - | 548485.3.peg.519 | -
isopentadecanoyl-Phosphatidylglycerophosphate phosphohydrolase | H2O + Phosphatidylglycerophosphate (13-methyltetradecanoyl, iso-C15) -> Phosphatidylglycerol (13-methyltetradecanoyl, iso-C15) + phosphate | cytosol | - | 548485.3.peg.1358 | -
isohexadecanoyl-glycerol-3-phosphate O-acyltransferase | Glycerol 3-phosphate + H+ + fa6coa,Iso-C16:0 CoA Isohexadecanoyl-CoA -> 1-isohexadecanoyl-sn-glycerol 3-phosphate (14-methyl-pentadecanoyl, iso-C16) + CoA | cytosol | - | 548485.3.peg.1170 and 548485.3.peg.1527 | -
isohexadecanoyl-1-acylglycerol-3-phosphate O-acyltransferase | 1-isohexadecanoyl-sn-glycerol 3-phosphate (14-methyl-pentadecanoyl, iso-C16) + fa6coa,Iso-C16:0 CoA Isohexadecanoyl-CoA -> CoA + H+ + 1,2-diisohexadecanoyl-sn-glycerol 3-phosphate (14-methyl-pentadecanoyl, iso-C16) | cytosol | - | 548485.3.peg.1070 | -
isohexadecanoyl-phosphatidate cytidylyltransferase | CTP + H+ + 1,2-diisohexadecanoyl-sn-glycerol 3-phosphate (14-methyl-pentadecanoyl, iso-C16) -> CDP-1,2-diisohexadecanoylglycerol (14-methyl-pentadecanoyl, iso-C16) + Diphosphate | cytosol | - | 548485.3.peg.1079 | -
isohexadecanoyl-CDPdiacylglycerolsn-glycerol-3-phosphate 3-phosphatidyltransferase | CDP-1,2-diisohexadecanoylglycerol (14-methyl-pentadecanoyl, iso-C16) + Glycerol 3-phosphate -> CMP + H+ + Phosphatidylglycerophosphate (14-methylpentadecanoyl, iso-C16) | cytosol | - | 548485.3.peg.519 | -
isohexadecanoyl-Phosphatidylglycerophosphate phosphohydrolase | H2O + Phosphatidylglycerophosphate (14-methylpentadecanoyl, iso-C16) -> Phosphatidylglycerol (14-methylpentadecanoyl, iso-C16) + phosphate | cytosol | - | 548485.3.peg.1358 | -
isoheptadecanoyl-glycerol-3-phosphate O-acyltransferase | Glycerol 3-phosphate + fa11coa, Iso-C17:0 CoA Isoheptadecanoyl-CoA -> 1-isoheptadecanoyl-sn-glycerol 3-phosphate (15-methyl-hexadecanoyl, iso-C17) + CoA | cytosol | - | 548485.3.peg.1170 and 548485.3.peg.1527 | -
isoheptadecanoyl-1-acylglycerol-3-phosphate O-acyltransferase | 1-isoheptadecanoyl-sn-glycerol 3-phosphate (15-methyl-hexadecanoyl, iso-C17) + fa11coa, Iso-C17:0 CoA Isoheptadecanoyl-CoA -> CoA + 1,2-diisoheptadecanoyl-sn-glycerol 3-phosphate (15-methyl-hexadecanoyl, iso-C17) | cytosol | - | 548485.3.peg.1070 | -
isoheptadecanoyl-phosphatidate cytidylyltransferase | CTP + H+ + 1,2-diisoheptadecanoyl-sn-glycerol 3-phosphate (15-methyl-hexadecanoyl, iso-C17) -> CDP-1,2-diisoheptadecanoylglycerol (15-methyl-hexadecanoyl, iso-C17) + Diphosphate | cytosol | - | 548485.3.peg.1079 | -
isoheptadecanoyl-CDPdiacylglycerolsn-glycerol-3-phosphate 3-phosphatidyltransferase | CDP-1,2-diisoheptadecanoylglycerol (15-methyl-hexadecanoyl, iso-C17) + Glycerol 3-phosphate -> CMP + H+ + Phosphatidylglycerophosphate (15-methyl-hexadecanoyl, iso-C17) | cytosol | - | 548485.3.peg.519 | -
isoheptadecanoyl-Phosphatidylglycerophosphate phosphohydrolase | H2O + Phosphatidylglycerophosphate (15-methyl-hexadecanoyl, iso-C17) -> Phosphatidylglycerol (15-methyl-hexadecanoyl, iso-C17) + phosphate | cytosol | - | 548485.3.peg.1358 | -
isoheptadecanoyl-phosphatidic acid phosphatase | H2O + 1,2-diisoheptadecanoyl-sn-glycerol 3-phosphate (15-methyl-hexadecanoyl, iso-C17) -> 1,2-Diisoheptadecanoyl-sn-glycerol + phosphate | cytosol | - | - | -
isoheptadecanoyl-Diacylglycerol kinase | 1,2-Diisoheptadecanoyl-sn-glycerol + ATP -> ADP + H+ + 1,2-diisoheptadecanoyl-sn-glycerol 3-phosphate (15-methyl-hexadecanoyl, iso-C17) | cytosol | - | 548485.3.peg.1127 | -
Glycerol-3-Phosphate Dehydrogenase (NAD) | Glycerol 3-phosphate + NAD+ <-> Dihydroxyacetone phosphate + H+ + NADH | cytosol | 1.1.1.8, 1.1.1.94 | 548485.3.peg.1646 | -
Alkaline Phosphatase | Dihydroxyacetone phosphate + H2O -> glycerone + phosphate | cytosol | 3.1.3, 3.1.3.1, 3.1.3.2 | 548485.3.peg.68 | -
glycerol-3-phosphate dehydrogenase (NADP) | Glycerol 3-phosphate + NADP+ <-> Dihydroxyacetone phosphate + H+ + NADPH | cytosol | 1.1.1.94 | 548485.3.peg.1646 | -
Phosphatidylserine syntase (n-C14:0) | CDP-1,2-ditetradecanoylglycerol + L-serine -> CMP + H+ + phosphatidylserine (ditetradecanoyl, n-C14:0) | cytosol | - | - | -
Phosphatidylserine decarboxylase (n-C14:0) | H+ + phosphatidylserine (ditetradecanoyl, n-C14:0) -> CO2 + phosphatidylethanolamine (ditetradecanoyl, n-C14:0) | cytosol | - | - | -
apolipoprotein N acyl transferase | Acetyl-CoA + H2O + 2,3,4,5-Tetrahydrodipicolinate <-> N Acetyl L 2 amino 6 oxopimelate + CoA | cytosol | - | 548485.3.peg.1007 | -
diacylglycerol kinase (n-C12:0) | 1,2-Diacyl-sn-glycerol (didodecanoyl, n-C12:0) + ATP -> ADP + H+ + 1,2-didodecanoyl-sn-glycerol 3-phosphate | cytosol | - | 548485.3.peg.1127 | -
diacylglycerol kinase (n-C14:0) | 1,2-Diacyl-sn-glycerol (ditetradecanoyl, n-C14:0) + ATP -> ADP + H+ + 1,2-ditetradecanoyl-sn-glycerol 3-phosphate | cytosol | - | 548485.3.peg.1127 | -
diacylglycerol kinase (n-C14:1) | 1,2-Diacyl-sn-glycerol (ditetradec-7-enoyl, n-C14:1) + ATP -> ADP + H+ + 1,2-ditetradec-7-enoyl-sn-glycerol 3-phosphate | cytosol | - | 548485.3.peg.1127 | -
diacylglycerol kinase (n-C16:0) | 1,2-Diacyl-sn-glycerol (dihexadecanoyl, n-C16:0) + ATP -> ADP + H+ + 1,2-dihexadecanoyl-sn-glycerol 3-phosphate | cytosol | 2.7.1.107 | 548485.3.peg.1127 | -
diacylglycerol kinase (n-C16:1) | 1,2-Diacyl-sn-glycerol (dihexadec-9-enoyl, n-C16:1) + ATP -> ADP + H+ + 1,2-dihexadec-9-enoyl-sn-glycerol 3-phosphate | cytosol | - | 548485.3.peg.1127 | -
diacylglycerol kinase (n-C18:1) | 1,2-Diacyl-sn-glycerol (dioctadec-11-enoyl, n-C18:1) + ATP -> ADP + H+ + 1,2-dioctadec-11-enoyl-sn-glycerol 3-phosphate | cytosol | - | 548485.3.peg.1127 | -
Glycerophosphodiester Phosphodiesterase (Glycerophosphocholine) | sn-Glycero-3-phosphocholine + H2O -> Choline + Glycerol 3-phosphate + H+ | cytosol | 3.1.4.2, 3.1.4.46 | 548485.3.peg.276 | -
anteisopentadecanoyl-Diacylglycerol kinase | 1,2-Dianteisopentadecanoyl-sn-glycerol + ATP -> ADP + H+ + 1,2-dianteisopentadecanoyl-sn-glycerol 3-phosphate (12-methyl-tetradecanoyl, anteiso-C15) | cytosol | - | 548485.3.peg.1127 | -
isohexadecanoyl-Diacylglycerol kinase | 1,2-Diisohexadecanoyl-sn-glycerol + ATP -> ADP + H+ + 1,2-diisohexadecanoyl-sn-glycerol 3-phosphate (14-methyl-pentadecanoyl, iso-C16) | cytosol | - | 548485.3.peg.1127 | -
isopentadecanoyl-Diacylglycerol kinase | 1,2-Diisopentadecanoyl-sn-glycerol + ATP -> ADP + H+ + 1,2-diisopentadecanoyl-sn-glycerol 3-phosphate (13-methyl-tetradecanoyl, iso-C15) | cytosol | - | 548485.3.peg.1127 | -
isotetradecanoyl-Diacylglycerol kinase | 1,2-Diisotetradecanoyl-sn-glycerol + ATP -> ADP + H+ + 1,2-diisotetradecanoyl-sn-glycerol 3-phosphate (12-methyl-tridecanoyl, iso-C14) | cytosol | - | 548485.3.peg.1127 | -
Lysophospholipase L1 (2-acylglycerophosphoethanolamine, n-C12:0) | 1-Acyl-sn-glycero-3-phosphoethanolamine (n-C12:0) + H2O -> laurate + sn-Glycero-3-phosphoethanolamine + H+ | cytosol | - | 548485.3.peg.155 | -
Glycerophosphodiester phosphodiesterase (Glycerophosphoethanolamine) | sn-Glycero-3-phosphoethanolamine + H2O -> Ethanolamine + Glycerol 3-phosphate + H+ | cytosol | 3.1.4.2, 3.1.4.46 | 548485.3.peg.276 | -
Lysophospholipase L1 (2-acylglycerophosphoethanolamine, n-C14:0) | 1-Acyl-sn-glycero-3-phosphoethanolamine (n-C14:0) + H2O -> sn-Glycero-3-phosphoethanolamine + H+ + tetradecanoate (n-C14:0) | cytosol | - | 548485.3.peg.155 | -
Lysophospholipase L1 (2-acylglycerophosphoethanolamine, n-C14:1) | 1-Acyl-sn-glycero-3-phosphoethanolamine (n-C14:1) + H2O -> sn-Glycero-3-phosphoethanolamine + H+ + tetradecenoate (n-C14:1) | cytosol | - | 548485.3.peg.155 | -
Lysophospholipase L1 (2-acylglycerophosphoethanolamine, n-C16:0) | 1-Acyl-sn-glycero-3-phosphoethanolamine (n-C16:0) + H2O -> sn-Glycero-3-phosphoethanolamine + H+ + Hexadecanoate (n-C16:0) | cytosol | - | 548485.3.peg.155 | -
Lysophospholipase L1 (2-acylglycerophosphoethanolamine, n-C16:1) | 1-Acyl-sn-glycero-3-phosphoethanolamine (n-C16:1) + H2O -> sn-Glycero-3-phosphoethanolamine + H+ + Hexadecenoate (n-C16:1) | cytosol | - | 548485.3.peg.155 | -
Lysophospholipase L1 (2-acylglycerophosphoethanolamine, n-C18:0) | 1-Acyl-sn-glycero-3-phosphoethanolamine (n-C18:0) + H2O -> sn-Glycero-3-phosphoethanolamine + H+ + octadecanoate (n-C18:0) | cytosol | - | 548485.3.peg.155 | -
Lysophospholipase L1 (2-acylglycerophosphoethanolamine, n-C18:1) | 1-Acyl-sn-glycero-3-phosphoethanolamine (n-C18:1) + H2O -> sn-Glycero-3-phosphoethanolamine + H+ + octadecenoate (n-C18:1) | cytosol | - | 548485.3.peg.155 | -
Lysophospholipase L1 (2-acylglycerophosphoglycerol, n-C12:0) | 1-Acyl-sn-glycero-3-phosphoglycerol (n-C12:0) + H2O -> laurate + Glycerophosphoglycerol + H+ | cytosol | - | 548485.3.peg.155 | -
Glycerophosphodiester phosphodiesterase (Glycerophosphoglycerol) | Glycerophosphoglycerol + H2O -> Glycerol 3-phosphate + Glycerol + H+ | cytosol | 3.1.4.46 | 548485.3.peg.276 | -
Lysophospholipase L1 (2-acylglycerophosphoglycerol, n-C14:0) | 1-Acyl-sn-glycero-3-phosphoglycerol (n-C14:0) + H2O -> Glycerophosphoglycerol + H+ + tetradecanoate (n-C14:0) | cytosol | - | 548485.3.peg.155 | -
Lysophospholipase L1 (2-acylglycerophosphoglycerol, n-C14:1) | 1-Acyl-sn-glycero-3-phosphoglycerol (n-C14:1) + H2O -> Glycerophosphoglycerol + H+ + tetradecenoate (n-C14:1) | cytosol | - | 548485.3.peg.155 | -
Lysophospholipase L1 (2-acylglycerophosphoglycerol, n-C16:0) | 1-Acyl-sn-glycero-3-phosphoglycerol (n-C16:0) + H2O -> Glycerophosphoglycerol + H+ + Hexadecanoate (n-C16:0) | cytosol | - | 548485.3.peg.155 | -
Lysophospholipase L1 (2-acylglycerophosphoglycerol, n-C16:1) | 1-Acyl-sn-glycero-3-phosphoglycerol (n-C16:1) + H2O -> Glycerophosphoglycerol + H+ + Hexadecenoate (n-C16:1) | cytosol | - | 548485.3.peg.155 | -
Lysophospholipase L1 (2-acylglycerophosphoglycerol, n-C18:0) | 1-Acyl-sn-glycero-3-phosphoglycerol (n-C18:0) + H2O -> Glycerophosphoglycerol + H+ + octadecanoate (n-C18:0) | cytosol | - | 548485.3.peg.155 | -
Lysophospholipase L1 (2-acylglycerophosphoglycerol, n-C18:1) | 1-Acyl-sn-glycero-3-phosphoglycerol (n-C18:1) + H2O -> Glycerophosphoglycerol + H+ + octadecenoate (n-C18:1) | cytosol | - | 548485.3.peg.155 | -
Lysophospholipase L2 (2-acylglycerophosphotidate, n-C12:0) | 2-dodecanoyl-sn-glycerol 3-phosphate + H2O -> laurate + Glycerol 3-phosphate + 2 H+ | cytosol | 3.1.1.5 | 548485.3.peg.155 | -
Lysophospholipase L2 (2-acylglycerophosphotidate, n-C14:0) | 2-tetradecanoyl-sn-glycerol 3-phosphate + H2O -> Glycerol 3-phosphate + 2 H+ + tetradecanoate (n-C14:0) | cytosol | 3.1.1.5 | 548485.3.peg.155 | -
Lysophospholipase L2 (2-acylglycerophosphotidate, n-C14:1) | 2-tetradec-7-enoyl-sn-glycerol 3-phosphate + H2O -> Glycerol 3-phosphate + 2 H+ + tetradecenoate (n-C14:1) | cytosol | 3.1.1.5 | 548485.3.peg.155 | -
Lysophospholipase L2 (2-acylglycerophosphotidate, n-C16:0) | 2-hexadecanoyl-sn-glycerol 3-phosphate + H2O -> Glycerol 3-phosphate + 2 H+ + Hexadecanoate (n-C16:0) | cytosol | 3.1.1.5 | 548485.3.peg.155 | -
Lysophospholipase L2 (2-acylglycerophosphotidate, n-C16:1) | 2-hexadec-9-enoyl-sn-glycerol 3-phosphate + H2O -> Glycerol 3-phosphate + 2 H+ + Hexadecenoate (n-C16:1) | cytosol | - | 548485.3.peg.155 | -
Lysophospholipase L2 (2-acylglycerophosphotidate, n-C18:0) | 2-octadecanoyl-sn-glycerol 3-phosphate + H2O -> Glycerol 3-phosphate + 2 H+ + octadecanoate (n-C18:0) | cytosol | 3.1.1.5 | 548485.3.peg.155 | -
Lysophospholipase L2 (2-acylglycerophosphotidate, n-C18:1) | 2-octadec-11-enoyl-sn-glycerol 3-phosphate + H2O -> Glycerol 3-phosphate + 2 H+ + octadecenoate (n-C18:1) | cytosol | - | 548485.3.peg.155 | -
Lysophospholipase L2 (2-acylglycerophosphoethanolamine, n-C12:0) | 2-Acyl-sn-glycero-3-phosphoethanolamine (n-C12:0) + H2O -> laurate + sn-Glycero-3-phosphoethanolamine + H+ | cytosol | - | 548485.3.peg.155 | -
Lysophospholipase L2 (2-acylglycerophosphoethanolamine, n-C14:0) | 2-Acyl-sn-glycero-3-phosphoethanolamine (n-C14:0) + H2O -> sn-Glycero-3-phosphoethanolamine + H+ + tetradecanoate (n-C14:0) | cytosol | - | 548485.3.peg.155 | -
Lysophospholipase L2 (2-acylglycerophosphoethanolamine, n-C14:1) | 2-Acyl-sn-glycero-3-phosphoethanolamine (n-C14:1) + H2O -> sn-Glycero-3-phosphoethanolamine + H+ + tetradecenoate (n-C14:1) | cytosol | - | 548485.3.peg.155 | -
Lysophospholipase L2 (2-acylglycerophosphoethanolamine, n-C16:0) | 2-Acyl-sn-glycero-3-phosphoethanolamine (n-C16:0) + H2O -> sn-Glycero-3-phosphoethanolamine + H+ + Hexadecanoate (n-C16:0) | cytosol | 3.1.1.5 | 548485.3.peg.155 | -
Lysophospholipase L2 (2-acylglycerophosphoethanolamine, n-C16:1) | 2-Acyl-sn-glycero-3-phosphoethanolamine (n-C16:1) + H2O -> sn-Glycero-3-phosphoethanolamine + H+ + Hexadecenoate (n-C16:1) | cytosol | - | 548485.3.peg.155 | -
Lysophospholipase L2 (2-acylglycerophosphoethanolamine, n-C18:0) | 2-Acyl-sn-glycero-3-phosphoethanolamine (n-C18:0) + H2O -> sn-Glycero-3-phosphoethanolamine + H+ + octadecanoate (n-C18:0) | cytosol | 3.1.1.5 | 548485.3.peg.155 | -
Lysophospholipase L2 (2-acylglycerophosphoethanolamine, n-C18:1) | 2-Acyl-sn-glycero-3-phosphoethanolamine (n-C18:1) + H2O -> sn-Glycero-3-phosphoethanolamine + H+ + octadecenoate (n-C18:1) | cytosol | - | 548485.3.peg.155 | -
Lysophospholipase L2 (2-acylglycerophosphoglycerol, n-C12:0) | 2-Acyl-sn-glycero-3-phosphoglycerol (n-C12:0) + H2O -> laurate + Glycerophosphoglycerol + H+ | cytosol | - | 548485.3.peg.155 | -
Lysophospholipase L2 (2-acylglycerophosphoglycerol, n-C14:0) | 2-Acyl-sn-glycero-3-phosphoglycerol (n-C14:0) + H2O -> Glycerophosphoglycerol + H+ + tetradecanoate (n-C14:0) | cytosol | - | 548485.3.peg.155 | -
Lysophospholipase L2 (2-acylglycerophosphoglycerol, n-C14:1) | 2-Acyl-sn-glycero-3-phosphoglycerol (n-C14:1) + H2O -> Glycerophosphoglycerol + H+ + tetradecenoate (n-C14:1) | cytosol | - | 548485.3.peg.155 | -
Lysophospholipase L2 (2-acylglycerophosphoglycerol, n-C16:0) | 2-Acyl-sn-glycero-3-phosphoglycerol (n-C16:0) + H2O -> Glycerophosphoglycerol + H+ + Hexadecanoate (n-C16:0) | cytosol | - | 548485.3.peg.155 | -
Lysophospholipase L2 (2-acylglycerophosphoglycerol, n-C16:1) | 2-Acyl-sn-glycero-3-phosphoglycerol (n-C16:1) + H2O -> Glycerophosphoglycerol + H+ + Hexadecenoate (n-C16:1) | cytosol | - | 548485.3.peg.155 | -
Lysophospholipase L2 (2-acylglycerophosphoglycerol, n-C18:0) | 2-Acyl-sn-glycero-3-phosphoglycerol (n-C18:0) + H2O -> Glycerophosphoglycerol + H+ + octadecanoate (n-C18:0) | cytosol | - | 548485.3.peg.155 | -
Lysophospholipase L2 (2-acylglycerophosphoglycerol, n-C18:1) | 2-Acyl-sn-glycero-3-phosphoglycerol (n-C18:1) + H2O -> Glycerophosphoglycerol + H+ + octadecenoate (n-C18:1) | cytosol | - | 548485.3.peg.155 | -

Genes: 548485.3.peg.312, 548485.3.peg.1327, 548485.3.peg.1070, 548485.3.peg.68, 548485.3.peg.1007, 548485.3.peg.292, 548485.3.peg.1127, 548485.3.peg.1079, 548485.3.peg.1170, 548485.3.peg.1527, 548485.3.peg.1646, 548485.3.peg.451, 548485.3.peg.933, 548485.3.peg.276, 548485.3.peg.155, 548485.3.peg.1358, 548485.3.peg.519